KBase model GCF_001685435.2: Folate biosynthesis
Organism: Salimicrobium jeotgali
13 reactions and 7 genes.
The model file names no subsystems; reactions are grouped by the subsystem or pathway that their identifiers have in BiGG, VMH, KEGG or MetaCyc, so a group may be only a fragment of its pathway.

1. chorismate:L-glutamine aminotransferase, EC 2.6.1.85
   L-Glutamine + Chorismate <=> L-Glutamate + ADC  (cytosol)
   Genes: AAV35_RS10175
   KEGG R01716

2. 7,8-dihydropteroate:L-glutamate ligase (ADP-forming), EC 6.3.2.12, 6.3.2.17
   ATP + L-Glutamate + Dihydropteroate => ADP + Phosphate + H+ + Dihydrofolate  (cytosol)
   Genes: AAV35_RS05090
   KEGG R02237

3. Tetrahydrofolate:L-glutamate gamma-ligase (ADP-forming), EC 6.3.2.17
   ATP + L-Glutamate + Tetrahydrofolate => ADP + Phosphate + H+ + THF-L-glutamate  (cytosol)
   Genes: AAV35_RS05090
   KEGG R00942

4. 4-amino-4-deoxychorismate pyruvate-lyase, EC 4.1.3.38
   ADC => Pyruvate + H+ + ABEE  (cytosol)
   KEGG R05553

5. 2-amino-4-hydroxy-6-hydroxymethyl-7,8-dihydropteridine-diphosphate:4-aminobenzoate 2-amino-4-hydroxydihydropteridine-6-methenyltransferase, EC 2.5.1.15
   ABEE + 2-Amino-4-hydroxy-6-hydroxymethyl-7-8-dihydropteridinediphosphate => PPi + H+ + Dihydropteroate  (cytosol)
   Genes: AAV35_RS13450
   KEGG R03067

6. 2-amino-4-hydroxy-6-hydroxymethyl-7,8-dihydropteridine:4-aminobenzoate 2-amino-4-hydroxydihydropteridine-6-methenyltransferase, EC 2.5.1.15
   ABEE + 6-hydroxymethyl dihydropterin <=> H2O + Dihydropteroate  (cytosol)
   Genes: AAV35_RS13450
   KEGG R03066

7. GTP 8,9-hydrolase, EC 3.5.4.16
   H2O + GTP => Formamidopyrimidine nucleoside triphosphate  (cytosol)
   Genes: AAV35_RS06695
   KEGG R00428

8. formamidopyrimidine nucleoside triphosphate amidohydrolase, EC 3.5.4.16
   H2O + Formamidopyrimidine nucleoside triphosphate <=> Formate + H+ + 2,5-Diaminopyrimidine nucleoside triphosphate  (cytosol)
   Genes: AAV35_RS06695
   KEGG R05046

9. 2,5-Diaminopyrimidine nucleoside triphosphate mutase, EC 3.5.4.16
   2,5-Diaminopyrimidine nucleoside triphosphate <=> 2,5-Diamino-6-(5'-triphosphoryl-3',4'-trihydroxy-2'-oxopentyl)- amino-4-oxopyrimidine  (cytosol)
   Genes: AAV35_RS06695
   KEGG R05048

10. 2-Amino-4-hydroxy-6-(erythro-1,2,3-trihydroxypropyl) dihydropteridine triphosphate hydrolase, EC 3.5.4.16
   2,5-Diamino-6-(5'-triphosphoryl-3',4'-trihydroxy-2'-oxopentyl)- amino-4-oxopyrimidine => H2O + 7,8-Dihydroneopterin 3'-triphosphate  (cytosol)
   Genes: AAV35_RS06695
   KEGG R04639

11. 2-Amino-4-hydroxy-6-(erythro-1,2,3-trihydroxypropyl) dihydropteridine triphosphate phosphohydrolase (alkaline optimum), EC 3.1.3.1
   3 H2O + 7,8-Dihydroneopterin 3'-triphosphate => 3 Phosphate + 3 H+ + Dihydroneopterin  (cytosol)
   Genes: AAV35_RS00745
   KEGG R04620

12. 2-amino-4-hydroxy-6-(D-erythro-1,2,3-trihydroxypropyl)-7,8-dihydropteridine glycolaldehyde-lyase, EC 4.1.2.25
   Dihydroneopterin <=> Glycolaldehyde + 6-hydroxymethyl dihydropterin  (cytosol)
   Genes: AAV35_RS13445
   KEGG R03504

13. ATP:2-amino-4-hydroxy-6-hydroxymethyl-7,8-dihydropteridine 6'-pyrophosphotransferase, EC 2.7.6.3
   ATP + 6-hydroxymethyl dihydropterin <=> AMP + H+ + 2-Amino-4-hydroxy-6-hydroxymethyl-7-8-dihydropteridinediphosphate  (cytosol)
   Genes: AAV35_RS13440
   KEGG R03503

Genes: AAV35_RS13450, AAV35_RS13445, AAV35_RS06695, AAV35_RS13440, AAV35_RS00745, AAV35_RS10175, AAV35_RS05090